One subsystem of AGORA2 Escherichia coli ETEC H10407, a genome-scale metabolic model of Escherichia coli ETEC H10407, version 2.01: 23 reactions and 22 genes.

reaction | equation | compartment | EC | gene rule | PMID
Carbamoyl-Phosphate Synthase (Glutamine-Hydrolysing) | 2 ATP + L-glutamine + Water + Bicarbonate => 2 ADP + Carbamoyl phosphate + L-glutamate + 2 proton + hydrogenphosphate | cytosol | 6.3.5.5 | 316401.4.35_4.peg or 316401.4.36_1.peg | -
aspartate carbamoyltransferase | L-aspartate + Carbamoyl phosphate => N-Carbamoyl-L-aspartate + proton + hydrogenphosphate | cytosol | 2.1.3.2 | 316401.4.5216_5.peg | -
Dihydroorotase | (S)-dihydroorotate + Water <=> N-Carbamoyl-L-aspartate + proton | cytosol | 3.5.2.3 | 316401.4.1304_6.peg | -
CTP Synthase (Glutamine) | ATP + L-glutamine + Water + UTP => ADP + CTP + L-glutamate + 2 proton + hydrogenphosphate | cytosol | 6.3.4.2 | 316401.4.3365_19.peg | -
dihydoorotic acid dehydrogenase (quinone8) | (S)-dihydroorotate + Ubiquinone-8 => Orotate + Ubiquinol-8 | cytosol | 1.3.5.2 | 316401.4.1169_12.peg | -
Orotidine-5-phosphate pyrophosphate phosphoribosyltransferase | Orotate + 5-Phospho-alpha-D-ribose 1-diphosphate => Orotidine 5-phosphate + Diphosphate | cytosol | 2.4.2.10 | 316401.4.4412_13.peg | -
Orotidine-5-Phosphate Decarboxylase | proton + Orotidine 5-phosphate => Carbon dioxide + UMP | cytosol | 4.1.1.23 | 316401.4.1595_14.peg | -
dihydroorotic acid (menaquinone-8) | (S)-dihydroorotate + Menaquinone 8 => Menaquinol 8 + Orotate | cytosol | 1.3.5.2 | 316401.4.1169_12.peg | -
Uridine Kinase (ATP:Uridine) | ATP + Uridine => ADP + proton + UMP | cytosol | 2.7.1.213, 2.7.1.48 | ETEC_RS12045 or WP_001295424.1 or (ETEC_RS16260 or WP_000808392.1) | -
cytidine kinase (dCTP:Cytidine) | Cytidine + dCTP => CMP + dCDP + proton | cytosol | 2.7.1.48 | ETEC_RS12045 or (WP_000808392.1 or ETEC_RS16260) | -
cytidine kinase (dUTP:Cytidine) | Cytidine + dUTP => CMP + dUDP + proton | cytosol | 2.7.1.48 | ETEC_RS12045 or (WP_000808392.1 or ETEC_RS16260) | -
cytidine kinase (dATP:Cytidine) | Cytidine + dATP => CMP + dADP + proton | cytosol | 2.7.1.48 | ETEC_RS12045 or (WP_000808392.1 or ETEC_RS16260) | -
cytidine kinase (dGTP:Cytidine) | Cytidine + dGTP => CMP + dGDP + proton | cytosol | 2.7.1.48 | ETEC_RS12045 or (ETEC_RS16260 or WP_000808392.1) | -
cytidine kinase (dTTP:Cytidine) | Cytidine + dTTP => CMP + dTDP + proton | cytosol | 2.7.1.48 | ETEC_RS12045 or (ETEC_RS16260 or WP_000808392.1) | -
uridine kinase (GTP:Uridine) | GTP + Uridine => GDP + proton + UMP | cytosol | 2.7.1.48 | ETEC_RS12045 or WP_001295424.1 or (WP_000808392.1 or ETEC_RS16260) | -
uridine kinase (ITP:Uridine) | ITP(3-) + Uridine => proton + IDP(3-) + UMP | cytosol | 2.7.1.48 | ETEC_RS12045 or WP_001295424.1 or (WP_000808392.1 or ETEC_RS16260) | -
uridine kinase (UTP:Uridine) | Uridine + UTP => proton + UDP + UMP | cytosol | 2.7.1.48 | ETEC_RS12045 or (ETEC_RS16260 or WP_000808392.1) | -
uridine kinase (dCTP:Uridine) | dCTP + Uridine => dCDP + proton + UMP | cytosol | 2.7.1.48 | ETEC_RS12045 or (ETEC_RS16260 or WP_000808392.1) | -
uridine kinase (dUTP:Uridine) | dUTP + Uridine => dUDP + proton + UMP | cytosol | 2.7.1.48 | ETEC_RS12045 or (WP_000808392.1 or ETEC_RS16260) | -
uridine kinase (dATP:Uridine) | dATP + Uridine => dADP + proton + UMP | cytosol | 2.7.1.48 | ETEC_RS12045 or (WP_000808392.1 or ETEC_RS16260) | -
uridine kinase (dGTP:Uridine) | dGTP + Uridine => dGDP + proton + UMP | cytosol | 2.7.1.48 | ETEC_RS12045 or (WP_000808392.1 or ETEC_RS16260) | -
uridine kinase (dTTP:Uridine) | dTTP + Uridine => dTDP + proton + UMP | cytosol | 2.7.1.48 | ETEC_RS12045 or (WP_000808392.1 or ETEC_RS16260) | -
yUMP synthetase | alpha-D-Ribose 5-phosphate + uracil <=> Water + Pseudouridine 5-phosphate | cytosol | 4.2.1.70 | (ETEC_RS18660 and ETEC_RS13345) or ((WP_000846343.1 or ETEC_RS06295) and ETEC_RS00305 and ETEC_RS12630 and ETEC_RS07500 and (WP_000079100.1 or ETEC_RS15240) and ETEC_RS06900) | -

Subsystem: Pyrimidine synthesis